Model Exported from COBRA Toolbox (CarolinSchulte/bacteroid-metabolism): Arginine and proline metabolism
Organism: an organism or community that the file does not name
16 reactions and 18 genes.

1. acetylornithine deacetylase (rxn00469), EC 3.5.1.16
   H2O + N-Acetylornithine ⇌ Acetate + Ornithine  (cytosol_0)
   Genes: RL_RS36080

2. L-Ornithine carboxy-lyase (rxn00470), EC 4.1.1.17
   Ornithine + H+ → CO2 + Putrescine  (cytosol_0)
   Genes: RL_RS21430
   Note: Gene essential for growth on minimal media according to Wheatley et al. 2017

3. homospermidine synthase (rxn30077), EC 2.5.1.44
   2 Putrescine ⇌ NH3 + Homospermidine  (cytosol_0)
   Genes: RL_RS21015
   Note: Hss detected in bacteroid proteome; gene essential for bacteroids according to Wheatley et al. 2020

4. L-Ornithine ammonia-lyase(cyclizing) (rxn00471), EC 4.3.1.12
   Ornithine → NH3 + L-Proline  (cytosol_0)
   Genes: RL_RS00300
   Note: Protein detected in bacteroid proteome

5. ornithine carbamoyltransferase (rxn01019), EC 2.1.3.3
   Ornithine + Carbamoylphosphate → Phosphate + H+ + Citrulline  (cytosol_0)
   Genes: RL_RS02890
   Note: ArgF detected in bacteroid proteome; insertions cause growth defects on minimal media according to Wheatley et al. 2017

6. argininosuccinate synthase (rxn01434), EC 6.3.4.5
   ATP + L-Aspartate + Citrulline ⇌ PPi + AMP + H+ + L-Argininosuccinate  (cytosol_0)
   Genes: RL_RS23260
   Note: ArgG detected in bacteroid proteome and essential for bacteroids according to Wheatley et al. 2020

7. argininosuccinate lyase (rxn00802), EC 4.3.2.1
   L-Argininosuccinate ⇌ L-Arginine + Fumarate  (cytosol_0)
   Genes: RL_RS22295
   Note: ArgH detected in bacteroid proteome

8. L-Arginine amidinohydrolase (rxn00394), EC 3.5.3.1
   H2O + L-Arginine → Ornithine + Urea  (cytosol_0)
   Genes: RL_RS22615
   Note: ArcA detected in bacteroid proteome

9. glutamate N-acetyltransferase (rxn01636), EC 2.3.1.35
   L-Glutamate + N-Acetylornithine ⇌ Ornithine + N-Acetyl-L-glutamate  (cytosol_0)
   Genes: RL_RS22155
   Note: ArgJ detected in bacteroid proteome; insertions cause growth defects on minimal media according to Wheatley et al. 2017

10. acetylglutamate kinase (NAG kinase) (rxn01917), EC 2.7.2.8
   ATP + N-Acetyl-L-glutamate ⇌ ADP + n-acetylglutamyl-phosphate  (cytosol_0)
   Genes: RL_RS02315
   Note: ArgB detected in bacteroid proteome

11. N-acetyl-gamma-glutamyl-phosphate reductase (rxn02465), EC 1.2.1.38
   NADPH + H+ + n-acetylglutamyl-phosphate → NADP + Phosphate + 2-Acetamido-5-oxopentanoate  (cytosol_0)
   Genes: RL_RS08660
   Note: ArgC detected in bacteroid proteome

12. N2-Acetyl-L-ornithine:2-oxoglutarate aminotransferase (rxn01637), EC 2.6.1.11
   2-Oxoglutarate + N-Acetylornithine ⇌ L-Glutamate + 2-Acetamido-5-oxopentanoate  (cytosol_0)
   Genes: RL_RS02885
   Note: GabT2 detected in bacteroid proteome; insertions cause growth defects on minimal media according to Wheatley et al. 2017

13. L-glutamate N-acetyltransferase (rxn00192), EC 2.3.1.1
   Acetyl-CoA + L-Glutamate → CoA + H+ + N-Acetyl-L-glutamate  (cytosol_0)
   Genes: RL_RS22155
   Note: ArgJ detected in bacteroid proteome

14. urea carboxylase (rxn00560), EC 6.3.4.6
   ATP + Urea + H2CO3 → ADP + Phosphate + H+ + Allophanate  (cytosol_0)
   Genes: RL_RS27300 or RL_RS27305

15. Urea-1-carboxylate amidohydrolase (rxn00002), EC 3.5.1.54
   H2O + 3 H+ + Allophanate → 2 CO2 + 2 NH3  (cytosol_0)
   Genes: RL_RS29570
   Note: Gene essential for bacteroids according to Wheatley et al. 2020

16. Urea amidohydrolase (rxn00101), EC 3.5.1.5
   H2O + 2 H+ + Urea → CO2 + 2 NH3  (cytosol_0)
   Genes: RL_RS19240 and RL_RS19255 and RL_RS19265
   Note: UreA and UreC detected in bacteroid proteome